Starch and sucrose metabolism in Pseudomonas putida KT2440
Subsystem of m9-EX_glcn_e:7.44Context_Model (extrevaro/e-merlin), a genome-scale metabolic model of Pseudomonas putida KT2440. It holds 3 reactions and 2 genes.
The model file names no subsystems; reactions are grouped by the subsystem or pathway that their identifiers have in BiGG, VMH, KEGG or MetaCyc, so a group may be only a fragment of its pathway.

1. 1 4 alpha glucan branching enzyme  glyg4n   bglyg4n
   Glycogen 4 units linear glucan -> Branching glycogen 4 units  (cytosol)
   Genes: PP_4058

2. Glycogen debranching enzyme  bglyg4n   glyg4n
   Branching glycogen 4 units -> Glycogen 4 units linear glucan  (cytosol)
   Genes: PP_4055

3. Isoamylase
   Branching glycogen 4 units + H2O -> Maltotetraose  (cytosol)
   Genes: PP_4055

Genes: PP_4058, PP_4055